One subsystem of allOutput (diCenzo-GC/S_meliloti_pSymA_swapping), a genome-scale metabolic model of an organism or community that the file does not name: 13 reactions and 11 genes.
The model file names no subsystems; reactions are grouped by the subsystem or pathway that their identifiers have in BiGG, VMH, KEGG or MetaCyc, so a group may be only a fragment of its pathway.

1. ATP:pyridoxal 5'-phosphotransferase, EC 2.7.1.35
   ATP + Pyridoxal <-> ADP + Pyridoxal phosphate  (cytosol)
   Genes: smc04084

2. ATP:pyridoxal 5'-phosphotransferase, EC 2.7.1.35
   ATP + PM <-> ADP + Pyridoxamine phosphate  (cytosol)
   Genes: smc04084

3. Pyridoxamine-5'-phosphate:oxygen oxidoreductase (deaminating), EC 1.4.3.5
   H2O + O2 + Pyridoxamine phosphate -> Pyridoxal phosphate + H2O2 + NH3  (cytosol)
   Genes: smc00069

4. ATP:pyridoxal 5'-phosphotransferase, EC 2.7.1.-, 2.7.1.35
   ATP + Pyridoxol <-> ADP + Pyridoxine phosphate  (cytosol)
   Genes: smc04084

5. Pyridoxine 5-phosphate:oxygen oxidoreductase (deaminating), EC 1.4.3.5
   O2 + Pyridoxine phosphate -> Pyridoxal phosphate + H2O2  (cytosol)
   Genes: smc00069

6. O-Phospho-4-hydroxy-L-threonine phospho-lyase (adding water), EC 4.2.3.1
   H2O + 4-(Phosphonooxy)-threonine -> H+ + Phosphate + 4-Hydroxy-L-threonine  (cytosol)
   Genes: sma0485 or smc00077

7. D-erythrose 4-phosphate:NAD+ oxidoreductase, EC 1.2.1.72
   H2O + NAD + D-Erythrose4-phosphate -> 2 H+ + NADH + 4-Phosphoerythronate  (cytosol)
   Genes: smc03979

8. 4-phospho-D-erythronate:NAD+ 2-oxidoreductase, EC 1.1.1.290
   NAD + 4-Phosphoerythronate <-> H+ + NADH + 2-Oxo-3-hydroxy-4-phosphobutanoate  (cytosol)
   Genes: sma2137

9. O-Phospho-4-hydroxy-L-threonine:2-oxoglutarate aminotransferase, EC 2.6.1.52
   2-Oxoglutarate + 4-(Phosphonooxy)-threonine <-> L-Glutamate + 2-Oxo-3-hydroxy-4-phosphobutanoate  (cytosol)
   Genes: smc00640

10. NAD-dependent threonine 4-phosphate dehydrogenase, EC 1.1.1.262
   NAD + 4-(Phosphonooxy)-threonine <-> H+ + NADH + 2-Amino-3-oxo-4-phosphonooxybutyrate  (cytosol)
   Genes: smb20772 or smb20146 or smc00580

11. rxn05116
   H+ + 2-Amino-3-oxo-4-phosphonooxybutyrate -> CO2 + 3-Amino-2-oxopropyl phosphate  (cytosol)
   Genes: none (spontaneous)

12. pyridoxine 5'-phosphate synthase, EC 2.6.99.2
   1-deoxy-D-xylulose5-phosphate + 3-Amino-2-oxopropyl phosphate -> 2 H+ + 2 H2O + Phosphate + Pyridoxine phosphate  (cytosol)
   Genes: smc01407

13. rxn05144
   Glyceraldehyde3-phosphate + L-Glutamine + D-Ribulose5-phosphate -> 2 H+ + 3 H2O + Phosphate + Pyridoxal phosphate + L-Glutamate  (cytosol)
   Genes: smc01407

Subsystem: Vitamin B6 metabolism